Bl_obeum_A2162 (cumbof/muODE): guanosine deoxyribonucleotides de novo biosynthesis I
Organism: an organism or community that the file does not name
17 reactions and 2 genes.

1. ATP:2'-deoxy-5-hydroxymethylcytidine-5'-diphosphate phosphotransferase, EC 2.7.4.6
   ATP + 2'-Deoxy-5-hydroxymethylcytidine-5'-diphosphate <=> ADP + 2'-Deoxy-5-hydroxymethylcytidine-5'-triphosphate  (cytosol)

2. ATP:UDP phosphotransferase, EC 2.7.4.6
   ATP + UDP <=> ADP + UTP  (cytosol)

3. ATP:GDP phosphotransferase, EC 2.7.4.6
   ATP + GDP <=> ADP + GTP  (cytosol)

4. ATP:nucleoside-diphosphate phosphotransferase, EC 2.7.4.6
   ATP + NDP <=> ADP + NTP  (cytosol)

5. ATP:CDP phosphotransferase, EC 2.7.4.6
   ATP + CDP <=> ADP + CTP  (cytosol)

6. ATP:IDP phosphotransferase, EC 2.7.4.6
   ATP + IDP <=> ADP + ITP  (cytosol)

7. ATP:dTDP phosphotransferase, EC 2.7.4.6
   ATP + dTDP <=> ADP + TTP  (cytosol)

8. ATP:dIDP phosphotransferase, EC 2.7.4.6
   ATP + dIDP <=> ADP + dITP  (cytosol)

9. ATP:dADP phosphotransferase, EC 2.7.4.6
   ATP + dADP <=> ADP + dATP  (cytosol)

10. ATP:dGDP phosphotransferase, EC 2.7.4.6
   ATP + dGDP <=> ADP + dGTP  (cytosol)

11. ATP:dCDP phosphotransferase, EC 2.7.4.6
   ATP + dCDP <=> ADP + dCTP  (cytosol)

12. ATP:dUDP phosphotransferase, EC 2.7.4.6
   ATP + dUDP <=> ADP + dUTP  (cytosol)

13. 2'-Deoxyadenosine 5'-diphosphate:oxidized-thioredoxin 2'-oxidoreductase, EC 1.17.4.1
   ADP + trdrd => H2O + dADP + trdox  (cytosol)
   Genes: NZ_DS483518_1_262 and NZ_DS483518_1_263

14. 2'-Deoxyribonucleoside diphosphate:oxidized-thioredoxin 2'-oxidoreductase, EC 1.17.4.1
   H2O + trdox + 2'-Deoxyribonucleoside diphosphate <=> trdrd + Ribonucleoside diphosphate  (cytosol)
   Genes: NZ_DS483518_1_262 and NZ_DS483518_1_263

15. 2'-Deoxyguanosine 5'-diphosphate:oxidized-thioredoxin 2'-oxidoreductase, EC 1.17.4.1
   GDP + trdrd => H2O + dGDP + trdox  (cytosol)
   Genes: NZ_DS483518_1_262 and NZ_DS483518_1_263

16. 2'-Deoxyuridine 5'-diphosphate:oxidized-thioredoxin 2'-oxidoreductase, EC 1.17.4.1
   UDP + trdrd => H2O + dUDP + trdox  (cytosol)
   Genes: NZ_DS483518_1_262 and NZ_DS483518_1_263

17. 2'-Deoxycytidine diphosphate:oxidized-thioredoxin 2'-oxidoreductase, EC 1.17.4.1
   CDP + trdrd => H2O + dCDP + trdox  (cytosol)
   Genes: NZ_DS483518_1_262 and NZ_DS483518_1_263